One subsystem of AGORA2 Lactobacillus paracasei BD II, a genome-scale metabolic model of Lactobacillus paracasei BD II, version 2.01: 10 reactions and 10 genes.
Reactions are grouped by the subsystem they have in other AGORA2 strains.

1. 2 dehydropantoate formaldehyde lyase 3 methyl 2 oxobutanoate forming
   2-Dehydropantoate <-> 3-methyl-2-oxobutanoate + formaldehyde  (cytoplasm)
   Genes: LCBD_RS09555

2. acyl-carrier protein synthase, EC 2.7.8.7
   apoprotein + CoA -> acyl carrier protein + H+ + adenosine 3,5-bismonophosphate(4-)  (cytoplasm)
   Genes: LCBD_RS13270 or WP_012491920.1 or LCBD_RS12245

3. 2-dehydropantoate 2-reductase, EC 1.1.1.169
   2-Dehydropantoate + H+ + NADPH -> NADP+ + (R)-Pantoate  (cytoplasm)
   Genes: 998820.3.1630.peg

4. Pantothenate Kinase, EC 2.7.1.33
   ATP + (R)-Pantothenate -> D-4-Phosphopantothenate + ADP + H+  (cytoplasm)
   Genes: 998820.3.2115_7.peg

5. Phosphopantothenate-Cysteine Ligase, EC 6.3.2.-, 6.3.2.5
   D-4-Phosphopantothenate + ATP + L-cysteine -> N-((R)-4-Phosphopantothenoyl)-L-cysteine + AMP + H+ + Diphosphate  (cytoplasm)
   Genes: LCBD_RS08950

6. Phosphopantothenoylcysteine Decarboxylase, EC 4.1.1.36
   N-((R)-4-Phosphopantothenoyl)-L-cysteine + H+ -> CO2 + Pantetheine 4-phosphate  (cytoplasm)
   Genes: 998820.3.1811.peg

7. Phosphopantetheine Adenylyltransferase (Ec 2.7.7.3)
   ATP + H+ + Pantetheine 4-phosphate -> Dephospho-CoA + Diphosphate  (cytoplasm)
   Genes: 998820.3.1507_15.peg

8. Dephospho Coenzyme A Kinase, EC 2.7.1.24
   ATP + Dephospho-CoA -> ADP + CoA + H+  (cytoplasm)
   Genes: 998820.3.1893_12.peg

9. ATP:Pantothenate 4-Phosphotransferase, EC 2.7.1.33
   ATP + pantetheine <-> ADP + H+ + Pantetheine 4-phosphate  (cytoplasm)
   Genes: 998820.3.2115_7.peg

10. (R)-4-Phosphopantothenate:L-Cysteine Ligase Ec:6.3.2.5
   D-4-Phosphopantothenate + CTP + L-cysteine -> N-((R)-4-Phosphopantothenoyl)-L-cysteine + CMP + H+ + Diphosphate  (cytoplasm)
   Genes: 998820.3.1811.peg

Subsystem: CoA synthesis